One subsystem of AGORA2 Streptococcus mutans NV1996, a genome-scale metabolic model of Streptococcus mutans NV1996, version 2.01: 156 reactions and 125 genes.

- ATP + Water -> ADP + proton + hydrogenphosphate in the cytosol. Demand for ATP, Cytosolic, no gene assigned. MetaNetX MNXR892.
- -> DNA replication in the cytosol. DNA replication, encoded by SMU77_RS01030 and SMU77_RS07630 and SMU77_RS02915 and (SMU77_RS05560 or WP_002291279.1) and SMU77_RS00615 and (SMU77_RS05555 or WP_002266856.1) and (I6L88_RS00510 [WP_002261867.1] or SMU77_RS01245 or I6L88_RS00115 [WP_002263454.1]) and SMU77_RS06250 and SMU77_RS06325 and SMU77_RS06695 and unknown gene and SMU77_RS04720 and SMU77_RS07300 and (SMU77_RS02910 or dnaA [WP_002262648.1]) and SMU77_RS09440 and (SMU77_RS0109755 or WP_032526386.1) and (WP_002312886.1 or SMU77_RS07130 or WP_002263167.1) and SMU77_RS00515 and SMU77_RS00630 and (WP_002290910.1 or SMU77_RS08375) and SMU77_RS07155 and (SMU77_RS06585 or WP_032526330.1) and unknown gene.
- -> Protein biosynthesis in the cytosol. Protein biosynthesis, encoded by SMU77_RS08180 and SMU77_RS06520 and SMU77_RS02210 and SMU77_RS02740 and SMU77_RS02230 and SMU77_RS05050 and SMU77_RS02185 and SMU77_RS01905 and SMU77_RS02235 and SMU77_RS02295 and SMU77_RS02190 and SMU77_RS01660 and SMU77_RS09055 and SMU77_RS02265 and SMU77_RS01780 and SMU77_RS01345 and SMU77_RS02225 and SMU77_RS01240 and SMU77_RS02070 and SMU77_RS02255 and SMU77_RS04375 and SMU77_RS02200 and SMU77_RS03005 and SMU77_RS02180 and SMU77_RS03390 and SMU77_RS05970 and SMU77_RS05965 and SMU77_RS09550 and SMU77_RS01440 and SMU77_RS00945 and SMU77_RS07140 and SMU77_RS02305 and SMU77_RS02220 and (SMU77_RS01670 or SMU77_RS02065) and SMU77_RS01775 and SMU77_RS05305 and SMU77_RS04515 and SMU77_RS02215 and (SMU77_RS02085 or SMU77_RS01160 or SMU77_RS07515) and SMU77_RS01250 and SMU77_RS07085 and SMU77_RS01135 and SMU77_RS01655 and SMU77_RS08975 and SMU77_RS02175 and (WP_002271743.1 or SMU77_RS02960) and SMU77_RS02285 and SMU77_RS07035 and SMU77_RS08980 and SMU77_RS08185 and SMU77_RS01855 and SMU77_RS02205 and SMU77_RS04555 and SMU77_RS02165 and SMU77_RS01835 and SMU77_RS04920 and (SMU77_RS06700 or WP_002291124.1) and SMU77_RS05065 and SMU77_RS06055 and SMU77_RS03850 and SMU77_RS02195 and SMU77_RS04525 and SMU77_RS01665 and SMU77_RS02240 and SMU77_RS02250 and SMU77_RS02290 and SMU77_RS07150 and SMU77_RS06105 and SMU77_RS02245 and SMU77_RS02170 and SMU77_RS02260 and SMU77_RS07610 and SMU77_RS04965 and SMU77_RS02080 and SMU77_RS00950 and SMU77_RS09110 and unknown gene.
- -> RNA transcription in the cytosol. RNA transcription, encoded by SMU77_RS07170 and (SMU77_RS07160 or rnc [WP_002266141.1]) and SMU77_RS01890 and SMU77_RS07175 and SMU77_RS04230 and unknown genes and SMU77_RS03140 and SMU77_RS02300 and (SMU77_RS06075 or WP_002262511.1) and SMU77_RS03020 and SMU77_RS03015 and SMU77_RS04390.
Boundary reactions, cytosol, leaves the system: 2-(Hydroxymethyl)phenol; 5-Methylthio-D-ribose; Hydroquinone; teichuronic acid (GlcA + GalNac, 45 repeating unit).
Boundary reactions, cytosol, both ways: 4,5-dihydroxy-2,3-pentanedione; Produced biomass; Peptidoglycan polymer (n-1 subunits).
Boundary reactions, extracellular space, both ways: 4-Aminobenzoate; 7-Aminoclonazepam; chenodeoxycholate; Acetate; Acetaldehyde; N-acetyl-D-glucosamine; (R)-Acetoin; Adenine; L-alanine; L-alanyl-L-aspartate; L-alanyl-L-glutamine; L-alanyl-L-glutamate; L-alanylglycine; L-alanyl-L-histidine; L-alanyl-L-leucine; L-alanyl-L-threonine; 7-Amino Nitrozepam; L-arabinose; Arbutin; L-arginine; Arsenobetaine; L-aspartate; Biotin; benzoate; Benzamide; calcium(2+); Cadmium; cellobiose; L-cysteinylglycine; Chloramphenicol; Choline; Cholate; Choline sulfate; Citrate; Chloride; Carbon dioxide; Co2+; L-Carnitine; crotonobetaine; Cu2+; L-cysteine; Clonazepam; Gemcitabine; 2,2-Difluorodeoxyuridine; glycochenodeoxycholate; Diacetyl; Ethanol; Fe2+; Fe3+; Ferrichrome; Folate; Formate; D-Fructose; D-Galactose; galactitol; D-Glucosamine; gamma-butyrobetaine; glycocholate; D-glucose; L-glutamine; L-glutamate; Glycine; Glycyl-L-asparagine; Glycyl-L-aspartate; glycine betaine; Gly-Cys; Glycyl-L-glutamine; Glycyl-L-glutamate; Glycylleucine; Glycyl-L-methionine; Glycylphenylalanine; Glycylproline; Glycyl-L-tyrosine; Guanine; proton; Water; Hydrogen sulfide; Hg2+; L-histidine; L-isoleucine; Chicory inulin; potassium; Kestose (2 fru, 1 glc inulin-type fructo-oligosaccharide); Kestopentaose (4 fru, 1 glc inulin-type fructo-oligosaccharide); Kestotetraose (3 fru, 1 glc inulin-type fructo-oligosaccharide); L-lactate; Lactose; L-leucine; L-lysine; Maltose; Maltohexaose; maltotriose; D-Mannose; mannotriose (beta-1,4); Melibiose; D-Methionine; L-methionine; L-methionyl-L-alanine; L-methionine-R-sulfoxide; L-Methionine Sulfoxide; magnesium; Mn2+; D-Mannitol; Menaquinone 7; Nicotinate; Nicotinamide; Nitrosochloramphenicol; Ammonium; NMN; Nitrazepam, Benzalin, Neozepam; O2; Lead; L-phenylalanine; Protoheme; hydrogenphosphate; (R)-Pantothenate; L-proline; Putrescine; Pyridoxamine; Ubiquinone-8; Raffinose; Riboflavin; Salicin; D-glucitol; L-serine; sulfate; Spermidine; starch, structure 1 (1,6-{7[1,4-Glc], 4[1,4-Glc]}); starch, structure 2 (1,6-{2[1,4-Glc], [1,4-Glc]}); Stachyose; Succinate; Sucrose; Taurine; taurocholate; taurochenodeoxycholate; Thiamin; L-threonine; Trehalose; L-tryptophan; L-tyrosine; uracil; Urea; L-valine; xylitol; Zinc.

Subsystem: Exchange/demand reaction